One subsystem of Path2Models BMID000000140469, a genome-scale metabolic model of Synechocystis sp. PCC 6803: 4 reactions and 4 genes.
The model assigns no subsystems; reactions are grouped by the KEGG pathway of their KEGG reaction, so a group may be only a fragment of its pathway. Arrows are two-way because the pipeline did not curate directions.

1. D-glyceraldehyde-3-phosphate aldose-ketose-isomerase, EC 5.3.1.1
   glycerone phosphate ⇌ D-glyceraldehyde 3-phosphate  (intracellular)
   Genes: slr0783 or MetaCyc_GJOT_2214_MONOMER
   KEGG R01015

2. 1D-myo-Inositol 3-phosphate phosphohydrolase, EC 3.1.3.25
   H2O + 1D-myo-inositol 3-phosphate(2-) ⇌ myo-inositol + phosphate  (intracellular)
   Genes: sll1329 or sll1383
   KEGG R01187

3. 1D-myo-Inositol 4-phosphate phosphohydrolase, EC 3.1.3.25
   H2O + 1D-myo-inositol 4-phosphate(2-) ⇌ myo-inositol + phosphate  (intracellular)
   Genes: sll1329 or sll1383
   KEGG R01186

4. 1D-myo-Inositol 1-phosphate phosphohydrolase, EC 3.1.3.25
   H2O + 1D-myo-inositol 1-phosphate(2-) ⇌ myo-inositol + phosphate  (intracellular)
   Genes: sll1329 or sll1383
   KEGG R01185

Genes: slr0783, MetaCyc_GJOT_2214_MONOMER, sll1329, sll1383

Subsystem: Inositol phosphate metabolism